One subsystem of SRR9274592.asm1 (Gibbons-Lab/2021_microbiome_course_data), a genome-scale metabolic model of an organism or community that the file does not name: 3 reactions and 3 genes.
The model file names no subsystems; reactions are grouped by the subsystem or pathway that their identifiers have in BiGG, VMH, KEGG or MetaCyc, so a group may be only a fragment of its pathway.

1. Acetolactate synthase (step 2)
   2-(alpha-Hydroxyethyl)thiamine diphosphate + Pyruvate -> (S)-2-Acetolactate + Thiamine diphosphate  (cytosol)
   Genes: k141_101_60 or k141_85_30

2. Ketol-acid reductoisomerase
   (S)-2-Aceto-2-hydroxybutanoate -> (R)-3-Hydroxy-3-methyl-2-oxopentanoate  (cytosol)
   Genes: k141_101_63

3. Ketol-acid reductoisomerase, (R)-2,3-Dihydroxy-3-methylpentanoate forming
   (R)-3-Hydroxy-3-methyl-2-oxopentanoate + H+ + NADPH -> (R)-2,3-Dihydroxy-3-methylpentanoate + NADP+  (cytosol)
   Genes: k141_101_63

Subsystem: Amino acid metabolism: Valine, Leucine and Isoleucine biosynthesis